coumarins biosynthesis (engineered) in an organism or community that the file does not name
Subsystem of GCA_040096145.1 (dienerlab/2026_strain_course), a genome-scale metabolic model of an organism or community that the file does not name. It holds 6 reactions and 3 genes.

1. L-phenylalanine ammonia-lyase (trans-cinnamate-forming) (rxn00495_c0), EC 4.3.1.23, 4.3.1.25
   L-Phenylalanine -> NH3 + (E)-Cinnamate  (cytosol)
   Genes: JBBMFH010000005_1_160

2. L-tyrosine ammonia-lyase (trans-p-hydroxycinnamate-forming) (rxn00530_c0), EC 4.3.1.23, 4.3.1.25
   L-Tyrosine -> NH3 + 4-Coumarate  (cytosol)
   Genes: JBBMFH010000005_1_160

3. S-Adenosyl-L-methionine:caffeoyl-CoA 3-O-methyltransferase (rxn01426_c0), EC 2.1.1.104
   S-Adenosyl-L-methionine + Caffeoyl-CoA <-> H+ + S-Adenosyl-homocysteine + Feruloyl-CoA  (cytosol)
   Genes: JBBMFH010000012_1_25

4. S-adenosyl-L-methionine:caffeoyl-CoA 3-O-methyltransferase (rxn04432_c0), EC 2.1.1.104
   S-Adenosyl-L-methionine + 5-Hydroxyferuloyl-CoA <-> 2 H+ + S-Adenosyl-homocysteine + Sinapoyl-CoA  (cytosol)
   Genes: JBBMFH010000012_1_25

5. 3,4-Dihydroxy-L-phenylalanine ammonia-lyase (rxn01498_c0), EC 4.3.1.23, 4.3.1.25
   L-Dopa -> NH3 + Caffeate  (cytosol)
   Genes: JBBMFH010000005_1_160

6. Ferulate:CoA ligase (AMP-forming) (rxn01571_c0), EC 6.2.1.34
   ATP + CoA + Ferulate -> PPi + H+ + AMP + Feruloyl-CoA  (cytosol)
   Genes: JBBMFH010000013_1_19